Ether lipid metabolism - Helicobacter pylori Rif1
KEGG pathway her00565
Organism: Helicobacter pylori Rif1 (Prokaryotes > Bacteria > Campylobacterota > Helicobacter)
Derived from the reference map by orthology, which does not show that the pathway is active here.
Class: Metabolism > Lipid metabolism

Reactions
  O-1-Alk-1-enyl-2-acyl-sn-glycero-3-phosphoethanolamine => 1-(1-Alkenyl)-sn-glycero-3-phosphoethanolamine. O-1-Alk-1-enyl-2-acyl-sn-glycero-3-phosphoethanolamine + H2O <=> 1-(1-Alkenyl)-sn-glycero-3-phosphoethanolamine + Carboxylate (R07379, EC 3.1.1.4). Catalysed by phospholipase A1/A2: C695_02565.
  1-Radyl-2-acyl-sn-glycero-3-phosphocholine => 1-Organyl-2-lyso-sn-glycero-3-phosphocholine. 1-Radyl-2-acyl-sn-glycero-3-phosphocholine + H2O <=> 1-Organyl-2-lyso-sn-glycero-3-phosphocholine + Carboxylate (R07387, EC 3.1.1.4). Catalysed by phospholipase A1/A2: C695_02565.
